Pyrimidine metabolism in an organism or community that the file does not name
Subsystem of 2015_04_09_model (marichards/methanococcus), a genome-scale metabolic model of an organism or community that the file does not name. It holds 28 reactions and 22 genes.
The model file names no subsystems; reactions are grouped by the subsystem or pathway that their identifiers have in BiGG, VMH, KEGG or MetaCyc, so a group may be only a fragment of its pathway.

1. ATP:nucleoside-diphosphate phosphatransferase (rxn01678_c0), EC 2.7.4.6
   ATP + dUDP ⇌ ADP + dUTP  (cytosol)
   Genes: mmp0283
   KEGG R02331

2. dUTP nucleotidohydrolase (rxn01519_c0), EC 3.6.1.19, 3.6.1.23
   H2O + dUTP → PPi + dUMP  (cytosol)
   Genes: mmp1075
   KEGG R02100

3. 5,10-Methylenetetrahydrofolate:dUMP C-methyltransferase (rxn01520_c0), EC 2.1.1.45
   dUMP + 5-10-Methylenetetrahydrofolate → dTMP + Dihydrofolate  (cytosol)
   Genes: mmp1379 or mmp0986
   KEGG R02101

4. ATP:dTMP phosphotransferase (rxn01513_c0), EC 2.7.4.12, 2.7.4.9
   ATP + dTMP ⇌ ADP + dTDP  (cytosol)
   Genes: mmp1034
   KEGG R02094

5. ATP:nucleoside-diphosphate phosphatransferase (rxn01512_c0), EC 2.7.4.6
   ATP + dTDP ⇌ ADP + TTP  (cytosol)
   Genes: mmp0283
   KEGG R02093

6. Cytosine aminohydrolase (rxn00717_c0), EC 3.5.4.1
   H + H2O + Cytosine → NH3 + Uracil  (cytosol)
   Genes: mmp0869
   KEGG R00974

7. UMP:pyrophosphate phosphoribosyltransferase (rxn00711_c0), EC 2.4.2.9
   Uracil + PRPP → PPi + UMP  (cytosol)
   Genes: mmp0680
   KEGG R00966

8. ATP:nucleoside-phosphate phosphotransferase (rxn00119_c0), EC 2.7.4.4, 2.7.4.14, 2.7.4.22, 2.7.4.-
   ATP + UMP → ADP + UDP  (cytosol)
   Genes: mmp0385
   KEGG R00158

9. Uracil hydro-lyase (adding D-ribose 5-phosphate) (rxn00776_c0), EC 4.2.1.70
   ribose-5-phosphate + Uracil → H2O + Pseudouridine_5'-phosphate  (cytosol)
   Genes: mmp0268
   KEGG R01055

10. ATP:nucleoside-diphosphate phosphatransferase (rxn00117_c0), EC 2.7.4.6
   ATP + UDP ⇌ ADP + UTP  (cytosol)
   Genes: mmp0283
   KEGG R00156

11. UTP:ammonia ligase(ADP-forming) (rxn00410_c0), EC 6.3.4.2
   ATP + NH3 + UTP ⇌ 2 H + Phosphate + ADP + CTP  (cytosol)
   Genes: mmp0893
   KEGG R00571

12. ATP:nucleoside-diphosphate phosphatransferase (rxn00409_c0), EC 2.7.4.6
   ATP + CDP ⇌ ADP + CTP  (cytosol)
   Genes: mmp0283
   KEGG R00570

13. Ribonucleotide reductase: CTP (rxn05235_c0), EC 1.17.4.2
   Reduced thioredoxin + CTP → Oxidized thioredoxin + H2O + dCTP  (cytosol)
   Genes: mmp0227
   KEGG R02022

14. ATP:nucleoside-diphosphate phosphatransferase (rxn01673_c0), EC 2.7.4.6
   ATP + dCDP ⇌ ADP + dCTP  (cytosol)
   Genes: mmp0283
   KEGG R02326

15. TRDR (rxn05289_c0), EC 1.6.4.5, 1.8.1.9
   H + Oxidized thioredoxin + NADPH ⇌ Reduced thioredoxin + NADP  (cytosol)
   Genes: mmp0959
   KEGG R02016

16. Ribonucleotide reductase: UTP (rxn05236_c0), EC 1.17.4.2
   Reduced thioredoxin + UTP → Oxidized thioredoxin + H2O + dUTP  (cytosol)
   Genes: mmp0227
   KEGG R02023

17. UTP:ammonia ligase(ADP-forming) (rxn00412_c0), EC 6.3.4.2
   H2O + ATP + L-Glutamine + UTP → 2 H + Phosphate + ADP + CTP + L-Glutamate  (cytosol)
   Genes: mmp0893
   KEGG R00573

18. P1,P4-Bis(5'-nucleosyl)-tetraphosphate nucleotidohydrolase (rxn00714_c0), EC 3.6.1.17
   H2O + UppppU → UMP + UTP  (cytosol)
   Genes: mmp0331
   KEGG R00969

19. ATP:CMP phosphotransferase (rxn01219_c0), EC 2.7.4.14
   ATP + dCMP ⇌ ADP + dCDP  (cytosol)
   Genes: mmp0626
   KEGG R01665

20. ATP:CMP phosphotransferase (rxn00364_c0), EC 2.7.4.14
   ATP + CMP ⇌ ADP + CDP  (cytosol)
   Genes: mmp0626
   KEGG R00512

21. 5-Methylcytosine aminohydrolase (rxn01025_c0), EC 3.5.4.1
   H + H2O + 5-Methylcytosine → NH3 + Thymine  (cytosol)
   Genes: mmp0869
   KEGG R01411

22. (S)-Dihydroorotate amidohydrolase (rxn01465_c0), EC 3.5.2.3
   H2O + S-Dihydroorotate ⇌ H + N-Carbamoyl-L-aspartate  (cytosol)
   Genes: mmp1009
   KEGG R01993

23. Carbon-dioxide:L-glutamine amido-ligase (ADP-forming, (rxn00414_c0), EC 6.3.5.5
   H2O + 2 ATP + H2CO3 + L-Glutamine → H + Phosphate + 2 ADP + L-Glutamate + Carbamoylphosphate  (cytosol)
   Genes: mmp1589 and mmp1013
   KEGG R00575

24. Carbamoyl-phosphate:L-aspartate carbamoyltransferase (rxn01018_c0), EC 2.1.3.2
   L-Aspartate + Carbamoylphosphate → 2 H + Phosphate + N-Carbamoyl-L-aspartate  (cytosol)
   Genes: mmp1104 or mmp1659
   KEGG R01397

25. ITP:cytidine 5'-phosphotransferase (rxn00707_c0), EC 2.7.1.48
   ITP + Cytidine ⇌ CMP + IDP  (cytosol)
   Genes: mmp0626
   KEGG R00962

26. (S)-Dihydroorotate:(acceptor) oxidoreductase (rxn01361_c0), EC 1.3.1.14, 1.3.99.11, 1.3.3.2
   NAD + S-Dihydroorotate ⇌ H + NADH + Orotate  (cytosol)
   KEGG R01869

27. Orotidine-5'-phosphate:pyrophosphate phosphoribosyltransferase (rxn01362_c0), EC 2.4.2.10
   PRPP + Orotate → PPi + Orotidylic_acid  (cytosol)
   Genes: mmp0079 or mmp1492
   KEGG R01870

28. Orotidine-5'-phosphate carboxy-lyase (rxn00710_c0), EC 4.1.1.23
   H + Orotidylic_acid → CO2 + UMP  (cytosol)
   Genes: mmp0602
   KEGG R00965